Pathway: Biosynthesis of amino acids - Haemophilus seminalis
KEGG pathway hsem01230
Organism: Haemophilus seminalis (Prokaryotes > Bacteria > other Gammaproteobacteria > Haemophilus)
The steps and any description are KEGG's general ones. This genome's genes are matched to them by orthology.
Class: Pathway map

[Valine/isoleucine biosynthesis, pyruvate => valine / 2-oxobutanoate => isoleucine (module M00019, complete in this genome)]
(1) Pyruvate => (S)-2-Acetolactate. (S)-2-Acetolactate + CO2 <=> 2 Pyruvate (R00226, EC 2.2.1.6). Catalysed by acetolactate synthase I/II/III large subunit: ilvG (L3077_02450), L3077_07195; acetolactate synthase I/III small subunit: ilvN (L3077_07190); acetolactate synthase II small subunit: ilvM (L3077_02445).
(2) (S)-2-Acetolactate <=> 3-Hydroxy-3-methyl-2-oxobutanoic acid (R05071, EC 1.1.1.86). Catalysed by ketol-acid reductoisomerase: ilvC (L3077_01795).
(3) 3-Hydroxy-3-methyl-2-oxobutanoic acid => (R)-2,3-Dihydroxy-3-methylbutanoate. (R)-2,3-Dihydroxy-3-methylbutanoate + NADP+ <=> 3-Hydroxy-3-methyl-2-oxobutanoic acid + NADPH + H+ (R04440, EC 1.1.1.86). Catalysed by ketol-acid reductoisomerase: ilvC.
- Alternative to steps 2-3: (S)-2-Acetolactate => (R)-2,3-Dihydroxy-3-methylbutanoate. (R)-2,3-Dihydroxy-3-methylbutanoate + NADP+ <=> (S)-2-Acetolactate + NADPH + H+ (R04439, EC 1.1.1.86). Catalysed by ketol-acid reductoisomerase: ilvC.
(4) (R)-2,3-Dihydroxy-3-methylbutanoate => 3-Methyl-2-oxobutanoic acid. (R)-2,3-Dihydroxy-3-methylbutanoate <=> 3-Methyl-2-oxobutanoic acid + H2O (R04441, EC 4.2.1.9). Catalysed by dihydroxy-acid dehydratase: ilvD (L3077_02440).
(5) 3-Methyl-2-oxobutanoic acid <=> L-Valine. L-Valine + 2-Oxoglutarate <=> 3-Methyl-2-oxobutanoic acid + L-Glutamate (R01214, EC 2.6.1.42). Catalysed by branched-chain amino acid aminotransferase: L3077_05100.
(6) New starting compound: 2-Oxobutanoate => (S)-2-Aceto-2-hydroxybutanoate. Pyruvate + 2-Oxobutanoate <=> (S)-2-Aceto-2-hydroxybutanoate + CO2 (R08648, EC 2.2.1.6). Catalysed by acetolactate synthase I/II/III large subunit: ilvG, L3077_07195; acetolactate synthase I/III small subunit: ilvN; acetolactate synthase II small subunit: ilvM.
(7) (S)-2-Aceto-2-hydroxybutanoate <=> (R)-3-Hydroxy-3-methyl-2-oxopentanoate (R05069, EC 1.1.1.86). Catalysed by ketol-acid reductoisomerase: ilvC.
(8) (R)-3-Hydroxy-3-methyl-2-oxopentanoate => (R)-2,3-Dihydroxy-3-methylpentanoate. (R)-2,3-Dihydroxy-3-methylpentanoate + NADP+ <=> (R)-3-Hydroxy-3-methyl-2-oxopentanoate + NADPH + H+ (R05068, EC 1.1.1.86). Catalysed by ketol-acid reductoisomerase: ilvC.
(9) (R)-2,3-Dihydroxy-3-methylpentanoate => (S)-3-Methyl-2-oxopentanoic acid. (R)-2,3-Dihydroxy-3-methylpentanoate <=> (S)-3-Methyl-2-oxopentanoic acid + H2O (R05070, EC 4.2.1.9). Catalysed by dihydroxy-acid dehydratase: ilvD.
(10) (S)-3-Methyl-2-oxopentanoic acid <=> L-Isoleucine. L-Isoleucine + 2-Oxoglutarate <=> (S)-3-Methyl-2-oxopentanoic acid + L-Glutamate (R02199, EC 2.6.1.42). Catalysed by branched-chain amino acid aminotransferase: L3077_05100.

[Methionine biosynthesis, aspartate => homoserine => methionine (module M00017, complete in this genome)]
(1) L-Aspartate => 4-Phospho-L-aspartate. ATP + L-Aspartate <=> ADP + 4-Phospho-L-aspartate (R00480, EC 2.7.2.4). Catalysed by aspartate kinase: lysC (L3077_07590); bifunctional aspartokinase / homoserine dehydrogenase 1: thrA (L3077_08765).
(2) 4-Phospho-L-aspartate => L-Aspartate 4-semialdehyde. L-Aspartate 4-semialdehyde + Orthophosphate + NADP+ <=> 4-Phospho-L-aspartate + NADPH + H+ (R02291, EC 1.2.1.11). Catalysed by aspartate-semialdehyde dehydrogenase: asd (L3077_01460).
(3) L-Aspartate 4-semialdehyde => L-Homoserine. L-Homoserine + NAD+ <=> L-Aspartate 4-semialdehyde + NADH + H+ (R01773, EC 1.1.1.3). Catalysed by bifunctional aspartokinase / homoserine dehydrogenase 1: thrA. Alternatively: L-Homoserine + NADP+ <=> L-Aspartate 4-semialdehyde + NADPH + H+ (R01775, EC 1.1.1.3). Catalysed by bifunctional aspartokinase / homoserine dehydrogenase 1: thrA.
(4) L-Homoserine => O-Succinyl-L-homoserine. Succinyl-CoA + L-Homoserine <=> CoA + O-Succinyl-L-homoserine (R01777, EC 2.3.1.46). Catalysed by homoserine O-acetyltransferase/O-succinyltransferase: L3077_05545.
(5) O-Succinyl-L-homoserine => L-Cystathionine. O-Succinyl-L-homoserine + L-Cysteine <=> L-Cystathionine + Succinate (R03260, EC 2.5.1.48). Catalysed by cystathionine gamma-synthase: L3077_08590.
(6) From the product of step 3: L-Homoserine => O-Phospho-L-homoserine. ATP + L-Homoserine <=> ADP + O-Phospho-L-homoserine (R01771, EC 2.7.1.39). Catalysed by homoserine kinase: thrB (L3077_08760).
(7) O-Phospho-L-homoserine => L-Cystathionine. Reaction R13363. No gene is listed for this step.
(8) L-Cystathionine => L-Homocysteine. L-Cystathionine + H2O <=> L-Homocysteine + Ammonia + Pyruvate (R01286, EC 4.4.1.13). Catalysed by cysteine-S-conjugate beta-lyase: metC (L3077_00220).
(9) L-Homocysteine => L-Methionine. 5-Methyltetrahydrofolate + L-Homocysteine <=> Tetrahydrofolate + L-Methionine (R00946, EC 2.1.1.13). Catalysed by 5-methyltetrahydrofolate--homocysteine methyltransferase: metH (L3077_00735). Alternatively: 5-Methyltetrahydropteroyltri-L-glutamate + L-Homocysteine <=> Tetrahydropteroyltri-L-glutamate + L-Methionine (R04405, EC 2.1.1.14). Catalysed by 5-methyltetrahydropteroyltriglutamate--homocysteine methyltransferase: metE (L3077_06760), L3077_08430.

[Shikimate pathway, phosphoenolpyruvate + erythrose-4P => chorismate (module M00022, complete in this genome)]
(1) Phosphoenolpyruvate + D-Erythrose 4-phosphate => 2-Dehydro-3-deoxy-D-arabino-heptonate 7-phosphate. Phosphoenolpyruvate + D-Erythrose 4-phosphate + H2O <=> 2-Dehydro-3-deoxy-D-arabino-heptonate 7-phosphate + Orthophosphate (R01826, EC 2.5.1.54). Catalysed by 3-deoxy-7-phosphoheptulonate synthase: aroG (L3077_05710).
(2) 2-Dehydro-3-deoxy-D-arabino-heptonate 7-phosphate => 3-Dehydroquinate. 2-Dehydro-3-deoxy-D-arabino-heptonate 7-phosphate <=> 3-Dehydroquinate + Orthophosphate (R03083, EC 4.2.3.4). Catalysed by 3-dehydroquinate synthase: aroB (L3077_03560).
(3) 3-Dehydroquinate => 3-Dehydroshikimate. 3-Dehydroquinate <=> 3-Dehydroshikimate + H2O (R03084, EC 4.2.1.10). Catalysed by 3-dehydroquinate dehydratase II: aroQ (L3077_00405).
(4) 3-Dehydroshikimate => Shikimate. Shikimate + NADP+ <=> 3-Dehydroshikimate + NADPH + H+ (R02413, EC 1.1.1.25). Catalysed by shikimate dehydrogenase: aroE (L3077_01665), L3077_02400.
(5) Shikimate => Shikimate 3-phosphate. ATP + Shikimate <=> ADP + Shikimate 3-phosphate (R02412, EC 2.7.1.71). Catalysed by shikimate kinase: aroK (L3077_03555).
(6) Shikimate 3-phosphate => 5-O-(1-Carboxyvinyl)-3-phosphoshikimate. Phosphoenolpyruvate + Shikimate 3-phosphate <=> Orthophosphate + 5-O-(1-Carboxyvinyl)-3-phosphoshikimate (R03460, EC 2.5.1.19). Catalysed by 3-phosphoshikimate 1-carboxyvinyltransferase: aroA (L3077_07215).
(7) 5-O-(1-Carboxyvinyl)-3-phosphoshikimate => Chorismate. 5-O-(1-Carboxyvinyl)-3-phosphoshikimate <=> Chorismate + Orthophosphate (R01714, EC 4.2.3.5). Catalysed by chorismate synthase: aroC (L3077_08370).

[Tryptophan biosynthesis, chorismate => tryptophan (module M00023, complete in this genome)]
(1) Chorismate => Anthranilate. Chorismate + Ammonia <=> Anthranilate + Pyruvate + H2O (R00985, EC 4.1.3.27). Catalysed by anthranilate synthase component I: trpE (L3077_06805); anthranilate synthase component II: L3077_06810. Alternatively: Chorismate + L-Glutamine <=> Anthranilate + Pyruvate + L-Glutamate (R00986, EC 4.1.3.27). Catalysed by anthranilate synthase component I: trpE; anthranilate synthase component II: L3077_06810.
(2) Anthranilate => N-(5-Phospho-D-ribosyl)anthranilate. N-(5-Phospho-D-ribosyl)anthranilate + Diphosphate <=> Anthranilate + 5-Phospho-alpha-D-ribose 1-diphosphate (R01073, EC 2.4.2.18). Catalysed by anthranilate phosphoribosyltransferase: trpD (L3077_06820).
(3) N-(5-Phospho-D-ribosyl)anthranilate <=> 1-(2-Carboxyphenylamino)-1-deoxy-D-ribulose 5-phosphate (R03509, EC 5.3.1.24). Catalysed by indole-3-glycerol phosphate synthase / phosphoribosylanthranilate isomerase: trpCF (L3077_06825).
(4) 1-(2-Carboxyphenylamino)-1-deoxy-D-ribulose 5-phosphate => Indoleglycerol phosphate. 1-(2-Carboxyphenylamino)-1-deoxy-D-ribulose 5-phosphate <=> Indoleglycerol phosphate + CO2 + H2O (R03508, EC 4.1.1.48). Catalysed by indole-3-glycerol phosphate synthase / phosphoribosylanthranilate isomerase: trpCF.
(5) Indoleglycerol phosphate => L-Tryptophan. L-Serine + Indoleglycerol phosphate <=> L-Tryptophan + D-Glyceraldehyde 3-phosphate + H2O (R02722, EC 4.2.1.20). Catalysed by tryptophan synthase alpha chain: trpA (L3077_06680); tryptophan synthase beta chain: trpB (L3077_06675).

[Glycolysis, core module involving three-carbon compounds (module M00002, complete in this genome)]
(1) Glycerone phosphate <=> D-Glyceraldehyde 3-phosphate. D-Glyceraldehyde 3-phosphate <=> Glycerone phosphate (R01015, EC 5.3.1.1). Catalysed by triosephosphate isomerase (TIM): tpiA (L3077_01870).
(2) D-Glyceraldehyde 3-phosphate <=> 3-Phospho-D-glyceroyl phosphate. D-Glyceraldehyde 3-phosphate + Orthophosphate + NAD+ <=> 3-Phospho-D-glyceroyl phosphate + NADH + H+ (R01061, EC 1.2.1.12). Catalysed by glyceraldehyde 3-phosphate dehydrogenase (phosphorylating): gap (L3077_05335).
(3) 3-Phospho-D-glyceroyl phosphate <=> 3-Phospho-D-glycerate. ATP + 3-Phospho-D-glycerate <=> ADP + 3-Phospho-D-glyceroyl phosphate (R01512, EC 2.7.2.3). Catalysed by phosphoglycerate kinase: pgk (L3077_02645).
(4) 3-Phospho-D-glycerate <=> 2-Phospho-D-glycerate. 2-Phospho-D-glycerate <=> 3-Phospho-D-glycerate (R01518, EC 5.4.2.11). Catalysed by 2,3-bisphosphoglycerate-dependent phosphoglycerate mutase: L3077_02230.
(5) 2-Phospho-D-glycerate <=> Phosphoenolpyruvate. 2-Phospho-D-glycerate <=> Phosphoenolpyruvate + H2O (R00658, EC 4.2.1.11). Catalysed by enolase 1/2/3: eno (L3077_08685).
(6) Phosphoenolpyruvate => Pyruvate. ATP + Pyruvate <=> ADP + Phosphoenolpyruvate (R00200, EC 2.7.1.40). Catalysed by pyruvate kinase: pyk (L3077_07540).

[Pentose phosphate pathway, non-oxidative phase, fructose-6P => ribose-5P (module M00007, complete in this genome)]
(1) D-Fructose 6-phosphate + D-Glyceraldehyde 3-phosphate <=> D-Erythrose 4-phosphate + D-Xylulose 5-phosphate (R01067, EC 2.2.1.1). Catalysed by transketolase: tkt (L3077_03490).
(2) D-Erythrose 4-phosphate + D-Fructose 6-phosphate <=> Sedoheptulose 7-phosphate + D-Glyceraldehyde 3-phosphate. Sedoheptulose 7-phosphate + D-Glyceraldehyde 3-phosphate <=> D-Erythrose 4-phosphate + D-Fructose 6-phosphate (R08575, EC 2.2.1.2). Catalysed by transaldolase: tal (L3077_03480).
(3) Sedoheptulose 7-phosphate + D-Glyceraldehyde 3-phosphate <=> D-Ribose 5-phosphate + D-Xylulose 5-phosphate (R01641, EC 2.2.1.1). Catalysed by transketolase: tkt.
(4) D-Xylulose 5-phosphate <=> D-Ribulose 5-phosphate. D-Ribulose 5-phosphate <=> D-Xylulose 5-phosphate (R01529, EC 5.1.3.1). Catalysed by ribulose-phosphate 3-epimerase: rpe (L3077_02350).
(5) D-Ribulose 5-phosphate <=> D-Ribose 5-phosphate. D-Ribose 5-phosphate <=> D-Ribulose 5-phosphate (R01056, EC 5.3.1.6). Catalysed by ribose 5-phosphate isomerase A: rpiA (L3077_00550).

[Serine biosynthesis, glycerate-3P => serine (module M00020, complete in this genome)]
(1) 3-Phospho-D-glycerate <=> 3-Phosphonooxypyruvate. 3-Phospho-D-glycerate + NAD+ <=> 3-Phosphonooxypyruvate + NADH + H+ (R01513, EC 1.1.1.95). Catalysed by D-3-phosphoglycerate dehydrogenase / 2-oxoglutarate reductase: serA (L3077_00545).
(2) 3-Phosphonooxypyruvate <=> O-Phospho-L-serine. O-Phospho-L-serine + 2-Oxoglutarate <=> 3-Phosphonooxypyruvate + L-Glutamate (R04173, EC 2.6.1.52). Catalysed by phosphoserine aminotransferase: serC (L3077_05165).
(3) O-Phospho-L-serine => L-Serine. O-Phospho-L-serine + H2O <=> L-Serine + Orthophosphate (R00582, EC 3.1.3.3). Catalysed by phosphoserine phosphatase: serB (L3077_03500).

[Proline biosynthesis, glutamate => proline (module M00015, complete in this genome)]
(1) L-Glutamate => L-Glutamyl 5-phosphate. ATP + L-Glutamate <=> ADP + L-Glutamyl 5-phosphate (R00239, EC 2.7.2.11). Catalysed by glutamate 5-kinase: proB (L3077_03745).
(2) L-Glutamyl 5-phosphate => L-Glutamate 5-semialdehyde. L-Glutamate 5-semialdehyde + Orthophosphate + NADP+ <=> L-Glutamyl 5-phosphate + NADPH + H+ (R03313, EC 1.2.1.41). Catalysed by glutamate-5-semialdehyde dehydrogenase: proA (L3077_07680).
(3) L-Glutamate 5-semialdehyde => (S)-1-Pyrroline-5-carboxylate. L-Glutamate 5-semialdehyde <=> (S)-1-Pyrroline-5-carboxylate + H2O (R03314). Non-enzymatic.
(4) (S)-1-Pyrroline-5-carboxylate => L-Proline. L-Proline + NADP+ <=> (S)-1-Pyrroline-5-carboxylate + NADPH + H+ (R01251, EC 1.5.1.2). Catalysed by pyrroline-5-carboxylate reductase: proC (L3077_08635).

[Arginine biosynthesis, ornithine => arginine (module M00844, complete in this genome)]
(1) Carbamoyl phosphate + L-Ornithine => L-Citrulline. Carbamoyl phosphate + L-Ornithine <=> Orthophosphate + L-Citrulline (R01398, EC 2.1.3.3). Catalysed by ornithine carbamoyltransferase: L3077_02130.
(2) L-Citrulline + L-Aspartate => N-(L-Arginino)succinate. ATP + L-Citrulline + L-Aspartate <=> AMP + Diphosphate + N-(L-Arginino)succinate (R01954, EC 6.3.4.5). Catalysed by argininosuccinate synthase: argG (L3077_05420).
(3) N-(L-Arginino)succinate => L-Arginine + Fumarate. N-(L-Arginino)succinate <=> Fumarate + L-Arginine (R01086, EC 4.3.2.1). Catalysed by argininosuccinate lyase: argH (L3077_01095).

[Cysteine biosynthesis, serine => cysteine (module M00021, complete in this genome)]
(1) L-Serine => O-Acetyl-L-serine. L-Serine + Acetyl-CoA <=> O-Acetyl-L-serine + CoA (R00586, EC 2.3.1.30). Catalysed by serine O-acetyltransferase: cysE (L3077_02395).
(2) O-Acetyl-L-serine + Hydrogen sulfide => L-Cysteine. O-Acetyl-L-serine + Hydrogen sulfide <=> L-Cysteine + Acetate (R00897, EC 2.5.1.47). Catalysed by cysteine synthase: cysK (L3077_03315).

[Lysine biosynthesis, succinyl-DAP pathway, aspartate => lysine (module M00016, partly present)]
(1) L-Aspartate => 4-Phospho-L-aspartate. Reaction R00480 (lysC, thrA), as in step 1 of module M00017.
(2) 4-Phospho-L-aspartate => L-Aspartate 4-semialdehyde. Reaction R02291 (asd), as in step 2 of module M00017.
(3) L-Aspartate 4-semialdehyde => (2S,4S)-4-Hydroxy-2,3,4,5-tetrahydrodipicolinate. L-Aspartate 4-semialdehyde + Pyruvate <=> (2S,4S)-4-Hydroxy-2,3,4,5-tetrahydrodipicolinate + H2O (R10147, EC 4.3.3.7). Catalysed by 4-hydroxy-tetrahydrodipicolinate synthase: dapA (L3077_03135).
(4) (2S,4S)-4-Hydroxy-2,3,4,5-tetrahydrodipicolinate => 2,3,4,5-Tetrahydrodipicolinate. 2,3,4,5-Tetrahydrodipicolinate + NAD+ + H2O <=> (2S,4S)-4-Hydroxy-2,3,4,5-tetrahydrodipicolinate + NADH + H+ (R04198, EC 1.17.1.8). Catalysed by 4-hydroxy-tetrahydrodipicolinate reductase: dapB (L3077_06040). Alternatively: 2,3,4,5-Tetrahydrodipicolinate + NADP+ + H2O <=> (2S,4S)-4-Hydroxy-2,3,4,5-tetrahydrodipicolinate + NADPH + H+ (R04199, EC 1.17.1.8). Catalysed by 4-hydroxy-tetrahydrodipicolinate reductase: dapB.
(5) 2,3,4,5-Tetrahydrodipicolinate => N-Succinyl-2-L-amino-6-oxoheptanedioate. Succinyl-CoA + 2,3,4,5-Tetrahydrodipicolinate + H2O <=> CoA + N-Succinyl-2-L-amino-6-oxoheptanedioate (R04365, EC 2.3.1.117). Catalysed by 2,3,4,5-tetrahydropyridine-2,6-dicarboxylate N-succinyltransferase: dapD (L3077_06305).
(6) N-Succinyl-2-L-amino-6-oxoheptanedioate => N-Succinyl-LL-2,6-diaminoheptanedioate. Reaction R04475. No gene is listed for this step.
(7) N-Succinyl-LL-2,6-diaminoheptanedioate => LL-2,6-Diaminoheptanedioate. N-Succinyl-LL-2,6-diaminoheptanedioate + H2O <=> Succinate + LL-2,6-Diaminoheptanedioate (R02734, EC 3.5.1.18). Catalysed by succinyl-diaminopimelate desuccinylase: dapE (L3077_05285).
(8) LL-2,6-Diaminoheptanedioate <=> meso-2,6-Diaminoheptanedioate (R02735, EC 5.1.1.7). Catalysed by diaminopimelate epimerase: dapF (L3077_01975).
(9) meso-2,6-Diaminoheptanedioate => L-Lysine. meso-2,6-Diaminoheptanedioate <=> L-Lysine + CO2 (R00451, EC 4.1.1.20). Catalysed by diaminopimelate decarboxylase: lysA (L3077_02245).

[Phenylalanine biosynthesis, chorismate => phenylpyruvate => phenylalanine (module M00024, partly present)]
(1) Chorismate <=> Prephenate (R01715, EC 5.4.99.5). Catalysed by chorismate mutase / prephenate dehydratase: L3077_08215; chorismate mutase / prephenate dehydrogenase: tyrA (L3077_06970).
(2) Prephenate => Phenylpyruvate. Prephenate <=> Phenylpyruvate + H2O + CO2 (R01373, EC 4.2.1.51). Catalysed by chorismate mutase / prephenate dehydratase: L3077_08215.
(3) Phenylpyruvate => L-Phenylalanine. L-Phenylalanine + 2-Oxoglutarate <=> Phenylpyruvate + L-Glutamate (R00694, EC 2.6.1.1, 2.6.1.9). Catalysed by aspartate aminotransferase: L3077_06780; histidinol-phosphate aminotransferase: hisC (L3077_05160).

[Tyrosine biosynthesis, chorismate => HPP => tyrosine (module M00025, partly present)]
(1) Chorismate => Prephenate. Reaction R01715 (L3077_08215, tyrA), as in step 1 of module M00024.
(2) Prephenate => 3-(4-Hydroxyphenyl)pyruvate. Prephenate + NAD+ <=> 3-(4-Hydroxyphenyl)pyruvate + CO2 + NADH + H+ (R01728, EC 1.3.1.12). Catalysed by chorismate mutase / prephenate dehydrogenase: tyrA.
(3) 3-(4-Hydroxyphenyl)pyruvate => L-Tyrosine. L-Tyrosine + 2-Oxoglutarate <=> 3-(4-Hydroxyphenyl)pyruvate + L-Glutamate (R00734, EC 2.6.1.1, 2.6.1.9). Catalysed by aspartate aminotransferase: L3077_06780; histidinol-phosphate aminotransferase: hisC.

[Isoleucine biosynthesis, pyruvate => 2-oxobutanoate (module M00535, partly present)]
(1) Pyruvate => (R)-2-Methylmalate. Reaction R07399. No gene is listed for this step.
(2) (R)-2-Methylmalate => 2-Methylmaleate. (R)-2-Methylmalate <=> 2-Methylmaleate + H2O (R03896, EC 4.2.1.35). Catalysed by 3-isopropylmalate/(R)-2-methylmalate dehydratase large subunit: leuC (L3077_00025); 3-isopropylmalate/(R)-2-methylmalate dehydratase small subunit: leuD (L3077_00020).
(3) 2-Methylmaleate => D-erythro-3-Methylmalate. 2-Methylmaleate + H2O <=> D-erythro-3-Methylmalate (R03898, EC 4.2.1.35). Catalysed by 3-isopropylmalate/(R)-2-methylmalate dehydratase large subunit: leuC; 3-isopropylmalate/(R)-2-methylmalate dehydratase small subunit: leuD.
(4) D-erythro-3-Methylmalate => 2-Oxobutanoate. 2-Oxobutanoate + CO2 + NADH + H+ <=> D-erythro-3-Methylmalate + NAD+ (R00994, EC 1.1.1.85). Catalysed by 3-isopropylmalate dehydrogenase: leuB (L3077_00030).

[Cysteine biosynthesis, methionine => cysteine (module M00609, partly present)]
(1) L-Methionine => S-Adenosyl-L-methionine. Orthophosphate + Diphosphate + S-Adenosyl-L-methionine <=> ATP + L-Methionine + H2O (R00177, EC 2.5.1.6). Catalysed by S-adenosylmethionine synthetase: metK (L3077_05250).
(2) S-Adenosyl-L-methionine => S-Adenosyl-L-homocysteine. Reaction R10404. No gene is listed for this step.
(3) S-Adenosyl-L-homocysteine => S-Ribosyl-L-homocysteine. S-Adenosyl-L-homocysteine + H2O <=> S-Ribosyl-L-homocysteine + Adenine (R00194, EC 3.2.2.9). Catalysed by adenosylhomocysteine nucleosidase: mtnN (L3077_08020).
(4) S-Ribosyl-L-homocysteine => L-Homocysteine. S-Ribosyl-L-homocysteine <=> (S)-4,5-Dihydroxypentane-2,3-dione + L-Homocysteine (R01291, EC 4.4.1.21). Catalysed by S-ribosylhomocysteine lyase: luxS (L3077_01755).
(5) L-Homocysteine => L-Cystathionine. Reaction R10305. No gene is listed for this step.
(6) L-Cystathionine => L-Cysteine. Reaction R01001. No gene is listed for this step.

[Formaldehyde assimilation, ribulose monophosphate pathway (module M00345, partly present)]
(1) D-Ribulose 5-phosphate + Formaldehyde <=> D-arabino-Hex-3-ulose 6-phosphate. Reaction R05338. No gene is listed for this step.
(2) D-arabino-Hex-3-ulose 6-phosphate <=> D-Fructose 6-phosphate. Reaction R05339. No gene is listed for this step.
(3) D-Fructose 6-phosphate <=> D-Fructose 1,6-bisphosphate. ATP + D-Fructose 6-phosphate <=> ADP + D-Fructose 1,6-bisphosphate (R00756, EC 2.7.1.11). Catalysed by 6-phosphofructokinase 1: pfkA (L3077_04365).
(4) D-Fructose 1,6-bisphosphate <=> D-Glyceraldehyde 3-phosphate. D-Fructose 1,6-bisphosphate <=> Glycerone phosphate + D-Glyceraldehyde 3-phosphate (R01068, EC 4.1.2.13). Catalysed by fructose-bisphosphate aldolase, class II: fbaA (L3077_02650).

[Further reactions]
- L-Threonine => 2-Oxobutanoate. L-Threonine <=> 2-Oxobutanoate + Ammonia (R00996, EC 4.3.1.19). Catalysed by threonine dehydratase: ilvA (L3077_02435).
- O-Phospho-L-homoserine => L-Threonine. O-Phospho-L-homoserine + H2O <=> L-Threonine + Orthophosphate (R01466, EC 4.2.3.1). Catalysed by threonine synthase: thrC (L3077_08755).
- L-Arogenate => L-Phenylalanine. L-Arogenate <=> L-Phenylalanine + H2O + CO2 (R00691, EC 4.2.1.51). Catalysed by chorismate mutase / prephenate dehydratase: L3077_08215.
- D-Ribose 5-phosphate => 5-Phospho-alpha-D-ribose 1-diphosphate. ATP + D-Ribose 5-phosphate <=> AMP + 5-Phospho-alpha-D-ribose 1-diphosphate (R01049, EC 2.7.6.1). Catalysed by ribose-phosphate pyrophosphokinase: L3077_05830.
- 3-(Imidazol-4-yl)-2-oxopropyl phosphate => L-Histidinol phosphate. L-Histidinol phosphate + 2-Oxoglutarate <=> 3-(Imidazol-4-yl)-2-oxopropyl phosphate + L-Glutamate (R03243, EC 2.6.1.9). Catalysed by histidinol-phosphate aminotransferase: hisC.
- 3-Methyl-2-oxobutanoic acid => alpha-Isopropylmalate. alpha-Isopropylmalate + CoA <=> Acetyl-CoA + 3-Methyl-2-oxobutanoic acid + H2O (R01213, EC 2.3.3.13). Catalysed by 2-isopropylmalate synthase: leuA (L3077_00035).
- alpha-Isopropylmalate => (2R,3S)-3-Isopropylmalate. (2R,3S)-3-Isopropylmalate <=> alpha-Isopropylmalate (R10170, EC 4.2.1.33). Catalysed by 3-isopropylmalate/(R)-2-methylmalate dehydratase large subunit: leuC; 3-isopropylmalate/(R)-2-methylmalate dehydratase small subunit: leuD.
- (2R,3S)-3-Isopropylmalate => 4-Methyl-2-oxopentanoate. (2R,3S)-3-Isopropylmalate + NAD+ <=> 4-Methyl-2-oxopentanoate + CO2 + NADH + H+ (R10052, EC 1.1.1.85). Catalysed by 3-isopropylmalate dehydrogenase: leuB.
- L-Aspartate <=> Oxaloacetate. L-Aspartate + 2-Oxoglutarate <=> Oxaloacetate + L-Glutamate (R00355, EC 2.6.1.1). Catalysed by aspartate aminotransferase: L3077_06780.
- L-Aspartate => L-Asparagine. ATP + L-Aspartate + Ammonia <=> AMP + Diphosphate + L-Asparagine (R00483, EC 6.3.1.1). Catalysed by aspartate--ammonia ligase: asnA (L3077_02275).
- L-Glutamate => L-Glutamine. ATP + L-Glutamate + Ammonia <=> ADP + Orthophosphate + L-Glutamine (R00253, EC 6.3.1.2). Catalysed by glutamine synthetase: glnA (L3077_03380).
- Glycine <=> L-Serine. 5,10-Methylenetetrahydrofolate + Glycine + H2O <=> Tetrahydrofolate + L-Serine (R00945, EC 2.1.2.1). Catalysed by glycine hydroxymethyltransferase: L3077_01035.
- L-Serine => Pyruvate. L-Serine <=> Pyruvate + Ammonia (R00220, EC 4.3.1.17, 4.3.1.19). Catalysed by L-serine dehydratase: L3077_00105; threonine dehydratase: ilvA.
- 2-Oxoglutarate <=> L-Glutamate. L-Alanine + 2-Oxoglutarate <=> Pyruvate + L-Glutamate (R00258, EC 2.6.1.2). Catalysed by alanine-synthesizing transaminase: L3077_04830.
- (S)-1-Pyrroline-5-carboxylate => L-Proline. L-Proline + NAD+ <=> (S)-1-Pyrroline-5-carboxylate + NADH + H+ (R01248, EC 1.5.1.2). Catalysed by pyrroline-5-carboxylate reductase: proC.
- O-Phospho-L-serine => L-Cysteine. O-Phospho-L-serine + Hydrogen sulfide <=> L-Cysteine + Orthophosphate (R07274, EC 2.5.1.47). Catalysed by cysteine synthase: cysK.
- L-Leucine <=> 4-Methyl-2-oxopentanoate. L-Leucine + 2-Oxoglutarate <=> 4-Methyl-2-oxopentanoate + L-Glutamate (R01090, EC 2.6.1.42). Catalysed by branched-chain amino acid aminotransferase: L3077_05100.

[Modules complete in this genome]
- Valine/isoleucine biosynthesis, pyruvate => valine / 2-oxobutanoate => isoleucine (M00019)
- Serine biosynthesis, glycerate-3P => serine (M00020)
- Cysteine biosynthesis, serine => cysteine (M00021)
- Shikimate pathway, phosphoenolpyruvate + erythrose-4P => chorismate (M00022)
- Tryptophan biosynthesis, chorismate => tryptophan (M00023)
- Glycolysis, core module involving three-carbon compounds (M00002)
- PRPP biosynthesis, ribose-5P => PRPP (M00005)
- Pentose phosphate pathway, non-oxidative phase, fructose-6P => ribose-5P (M00007)
- Proline biosynthesis, glutamate => proline (M00015)
- Methionine biosynthesis, aspartate => homoserine => methionine (M00017)
- Threonine biosynthesis, aspartate => homoserine => threonine (M00018)
- Isoleucine biosynthesis, threonine => 2-oxobutanoate => isoleucine (M00570)
- Leucine biosynthesis, 2-oxoisovalerate => 2-oxoisocaproate (M00432)
- Arginine biosynthesis, ornithine => arginine (M00844)
